iAM957_Single-cell_model (extrevaro/CYANICA): Lipopolysaccharide biosynthesis
Organism: an organism or community that the file does not name
5 reactions and 4 genes.

1. UDP-N-acetylglucosamine acyltransferase
   UDP-N-acetyl-D-glucosamine + (R)-3-Hydroxytetradecanoyl-[acyl-carrier protein] <=> acyl carrier protein + UDP-3-O-(3-hydroxytetradecanoyl)-N-acetylglucosamine  (cytosol)
   Genes: AAv_0097

2. UDP-3-O-acetylglucosamine deacetylase
   H2O + UDP-3-O-(3-hydroxytetradecanoyl)-N-acetylglucosamine => Acetate + UDP-3-O-(3-hydroxytetradecanoyl)-D-glucosamine  (cytosol)
   Genes: Av_0095

3. UDP-3-O-(3-hydroxymyristoyl)glucosamine acyltransferase
   (R)-3-Hydroxytetradecanoyl-[acyl-carrier protein] + UDP-3-O-(3-hydroxytetradecanoyl)-D-glucosamine => H+ + acyl carrier protein + UDP-2,3-bis(3-hydroxytetradecanoyl)glucosamine  (cytosol)
   Genes: Av_0837

4. Lipid A disaccaride synthase
   UDP-2,3-bis(3-hydroxytetradecanoyl)glucosamine + 2,3-Bis(3-hydroxytetradecanoyl)-beta-D-glucosaminyl 1-phosphate => H+ + UDP + Lipid A Disaccharide  (cytosol)
   Genes: Av_0098

5. UDP-sugar hydrolase
   H2O + UDP-2,3-bis(3-hydroxytetradecanoyl)glucosamine => 2 H+ + UMP + 2,3-Bis(3-hydroxytetradecanoyl)-beta-D-glucosaminyl 1-phosphate  (cytosol)